Organism: Bos taurus
Category: Metabolite Pathway / Metabolic
Propagated by homology from SMP0021783

## Description
A triglyceride (TG, triacylglycerol, TAG, or triacylglyceride) is an ester derived from glycerol and three fatty acids. Triglycerides are the main constituents of body fat in humans and other animals, as well as vegetable fat. They are also present in the blood to enable the bidirectional transference of adipose fat and blood glucose from the liver, and are a major component of human skin oils. (Wikipedia) De novo biosynthesis of triglycerides is also known as the phosphatidic acid pathway, and it is mainly associated with the liver and adipose tissue. All membrane-localized enzymes are coloured dark green in the image. First, dihydroxyacetone phosphate (or glycerone phosphate) from glycolysis is used by the cytosolic enzyme glycerol-3-phosphate dehydrogenase [NAD(+)] to synthesize sn-glycerol 3-phosphate. Second, the mitochondrial outer membrane enzyme glycerol-3-phosphate acyltransferase esterifies an acyl-group to the sn-1 position of sn-glycerol 3-phosphate to form 1-acyl-sn-glycerol 3-phosphate (lysophosphatidic acid or LPA). The next three steps are localized to the endoplasmic reticulum membrane. The enzyme 1-acyl-sn-glycerol-3-phosphate acyltransferase converts LPA into phosphatidic acid (1,2-diacyl-sn-glycerol 3-phosphate) by esterifying an acyl-group to the sn-2 position of the glycerol backbone. Next, magnesium-dependent phosphatidate phosphatase catalyzes the conversion of phosphatidic acid into diacylglycerol. Last, the enzyme diacylglycerol O-acyltransferase synthesizes triacylglycerol from diacylglycerol and a fatty acyl-CoA.

## References
PMID 16305752, PMID 16276094, PMID 11860120, PMID 19393038, PMID 11827942, PMID 12077321

Pathway: De Novo Triacylglycerol Biosynthesis TG(18:1(11Z)/14:1(9Z)/20:3(5Z,8Z,11Z)) (SMP0154795)